One subsystem of Model Exported from COBRA Toolbox (emilpaulitz/PCM), a genome-scale metabolic model of an organism or community that the file does not name: 9 reactions and 5 genes.

- Glyceraldehyde 3-phosphate <-> glycerone phosphate in the chloroplast. D-glyceraldehyde-3-phosphate aldose-ketose-isomerase (EC 5.3.1.1), encoded by ATAre_2_2G21030. Rhea 18585, 18586; KEGG R01015; MetaNetX MNXR146574.
- Adenosine 5-triphosphate + H+, proton + D-Fructose -> Adenosine 5-diphosphate + D-Fructose 6-phosphate in the chloroplast. ATP:D-fructose 6-phosphotransferase (EC 2.7.1.1, 2.7.1.4), encoded by At1g66430. Rhea 16125, 16126; KEGG R00760; MetaNetX MNXR106668.
- Adenosine 5-triphosphate + H+, proton + D-Fructose 6-phosphate -> Adenosine 5-diphosphate + Fructose 1,6-bisphosphate in the chloroplast. ATP:D-fructose-6-phosphate 1-phosphotransferase (EC 2.7.1.11), encoded by ATAre_2_2G22150 or ATAre_2_5G59710. Rhea 16109, 16110; KEGG R00756; MetaNetX MNXR145952.
- 2 H+, proton + D-Mannose 6-phosphate <-> D-Fructose 6-phosphate in the chloroplast. D-mannose-6-phosphate aldose-ketose-isomerase (EC 5.3.1.8), no gene assigned. Rhea 12356, 12357; MetaNetX MNXR191977. Evidence and GPR from Uniprot or BRENDA
- 2 H+, proton + D-Mannose 6-phosphate <-> D-Mannose 1-phosphate in the chloroplast. D-mannose 6-phosphate 1,6-phosphomutase (EC 5.4.2.8), no gene assigned. Rhea 11140, 11141; KEGG R01818; MetaNetX MNXR145703. Evidence and GPR from Uniprot or BRENDA
- Guanosine triphosphate + H+, proton + D-Mannose 1-phosphate -> Diphosphate, Pyrophosphate + GDP-mannose in the chloroplast. GTP:alpha-D-mannose-1-phosphate guanylyltransferase (EC 2.7.7.13), no gene assigned. Rhea 15229, 15230; KEGG R00885; MetaNetX MNXR145509. Imported from aragem model, gpr from Uniprot
- GDP-mannose -> H2O, water + GDP-4-dehydro-6-deoxy-D-mannose in the chloroplast. GDP-alpha-D-mannose 4,6-hydro-lyase (GDP-4-dehydro-alpha-D-rhamnose-forming); (EC 4.2.1.47), encoded by At5g66280. Rhea 23820, 23821; KEGG R00888; MetaNetX MNXR189638. Evidence and GPR from Uniprot or BRENDA
- NADPH + H+, proton + GDP-4-dehydro-6-deoxy-D-mannose -> NADP+ + GDP-L-fucose in the chloroplast. GDP-L-fucose:NADP+ 4-oxidoreductase (3,5-epimerizing) (EC 1.1.1.271), no gene assigned. Rhea 18885, 18886; KEGG R05692; MetaNetX MNXR198692. Imported from aragem model, gpr from Uniprot
- Guanosine diphosphate + H+, proton + D-Mannose 1-phosphate -> Orthophosphate + GDP-mannose in the chloroplast. GDP:D-mannose-1-phosphate guanylyltransferase (EC 2.7.7.22), no gene assigned. Rhea 12905, 12906; KEGG R00883; MetaNetX MNXR145513. Evidence and GPR from Uniprot or BRENDA

Subsystem: Fructose and mannose metabolism